Methylobacterium_SEED_model (roschlec/phdproject): Citrate cycle (TCA cycle)
Organism: Methylobacterium radiotolerans
11 reactions and 12 genes.
The model file names no subsystems; reactions are grouped by the subsystem or pathway that their identifiers have in BiGG, VMH, KEGG or MetaCyc, so a group may be only a fragment of its pathway.

reaction | equation | compartment | EC | gene rule | PMID
(S)-malate:NAD+ oxidoreductase | NAD + L-Malate <=> NADH + Oxaloacetate + H+ | cytosol_0 | 1.1.1.299, 1.1.1.37 | fig|6666666.295457.peg.909 or fig|6666666.295457.peg.909 | -
acetyl CoA oxaloacetate C acetyltransferase thioester hydrolysing | H2O + Acetyl-CoA + Oxaloacetate => CoA + H+ + Citrate | cytosol_0 | 2.3.3.1, 2.3.3.16, 2.3.3.3 | fig|6666666.295457.peg.1985 or fig|6666666.295457.peg.2614 | -
citrate hydro lyase cis aconitate forming | Citrate <=> H2O + cis-Aconitate | cytosol_0 | 4.2.1.3, 4.2.1.4 | fig|6666666.295457.peg.3517 and unknown gene | -
isocitrate hydro lyase cis aconitate forming | Isocitrate <=> H2O + cis-Aconitate | cytosol_0 | 4.2.1.3 | unknown gene and fig|6666666.295457.peg.3517 | -
Succinate:CoA ligase (ADP-forming) | ATP + CoA + Succinate <=> ADP + Phosphate + Succinyl-CoA | cytosol_0 | 6.2.1.5 | fig|6666666.295457.peg.910 and fig|6666666.295457.peg.911 | -
succinyl-CoA:enzyme N6-(dihydrolipoyl)lysine S-succinyltransferase | Succinyl-CoA + Dihydrolipoamide <=> CoA + S-Succinyldihydrolipoamide | cytosol_0 | 2.3.1.61 | fig|6666666.295457.peg.914 | -
3-Carboxy-1-hydroxypropyl-ThPP:lipoamde | Lipoamide + 3-Carboxy-1-hydroxypropyl-ThPP <=> TPP + S-Succinyldihydrolipoamide | cytosol_0 | 1.2.4.2 | fig|6666666.295457.peg.912 or fig|6666666.295457.peg.4761 | -
2-Oxoglutarate:Thiamin diphosphate 2-oxidoreductase(decarboxylating | 2-Oxoglutarate + TPP + H+ => CO2 + 3-Carboxy-1-hydroxypropyl-ThPP | cytosol_0 | 1.2.4.2 | fig|6666666.295457.peg.912 or fig|6666666.295457.peg.4761 | -
S malate hydro lyase fumarate forming | L-Malate <=> H2O + Fumarate | cytosol_0 | 4.2.1.2 | fig|6666666.295457.peg.4762 or fig|6666666.295457.peg.4434 | -
Isocitrate:NADP+ oxidoreductase (decarboxylating) | NADP + Isocitrate <=> NADPH + H+ + Oxalosuccinate | cytosol_0 | 1.1.1.42 | fig|6666666.295457.peg.5634 | -
oxalosuccinate carboxy lyase 2 oxoglutarate forming | H+ + Oxalosuccinate => CO2 + 2-Oxoglutarate | cytosol_0 | 1.1.1.42, 4.1.1.- | fig|6666666.295457.peg.5634 | -